A KEGG organism pathway
Organism: Virgibacillus sp. SK37 (Prokaryotes > Bacteria > Bacilli > Virgibacillus)
Projected from a reference pathway through KEGG orthologs, so not all of it need apply to this organism.

Interactions and regulation (reference wiring, genes placed by orthology)
* Orthophosphate is linked to X953_08750 [phoR] (relation type not given).
* X953_08750 [phoR] activates X953_18545 [phoB] and X953_08745 [phoB1] by phosphorylation.
* X953_02850 [cssR] induces expression of X953_12820 [degP]/X953_04910 [degP].
* X953_14150 [degS] activates X953_14145 [degU]/X953_14315 [degU] by phosphorylation.
* Bacitracin/Ramoplanin A2/Vancomycin is linked to X953_13690 [liaS]/X953_05210 [liaS] (relation type not given).
* X953_13690 [liaS]/X953_05210 [liaS] activates X953_13685 [liaR]/X953_05215 [liaR] by phosphorylation.
* X953_13685 [liaR]/X953_05215 [liaR] induces expression of X953_13705 [liaI], X953_13700 [liaH], X953_13690 [liaS]/X953_05210 [liaS] and X953_13685 [liaR]/X953_05215 [liaR].
* X953_18140 [desK] activates X953_18135 [desR] by phosphorylation.
* X953_18135 [desR] induces expression of X953_18145 [FAD6].
* Oxygen is linked to X953_10695 [resE] (relation type not given).
* X953_10695 [resE] activates X953_10690 [resD] by phosphorylation.
* X953_10690 [resD] induces expression of X953_12555 [COX15].
* X953_19630 [vicK] activates X953_19635 [vicR] by phosphorylation.
* Oxygen is linked to X953_02060 [nreB] (relation type not given).
* X953_02060 [nreB] activates X953_02050 [nreC] by phosphorylation.
* X953_02050 [nreC] induces expression of X953_02055 [nreA], X953_02060 [nreB], X953_02050 [nreC], X953_11240 [narG], X953_11245 [narH], X953_11250 [narJ] and X953_11255 [narI].
* X953_15140 [rpoN] induces expression of X953_08620 [pilA].
* X953_03375 [yxdK] activates X953_03370 [yxdJ] by phosphorylation.
* X953_03370 [yxdJ] induces expression of X953_03380 [yxdL] and X953_03385 [yxdM].
* The complex of X953_14340 [cheA] + X953_14310 [mcp] group (X953_14310 [mcp], X953_14320 [mcp], X953_15555 [mcp], X953_17345 [mcp], X953_02530 [mcp], X953_01355 [mcp], X953_01365 [mcp], X953_01375 [mcp]) + X953_14335 [cheW]/X953_11835 [cheW] activates X953_14330 [cheY]/X953_11885 [cheY]/X953_11415 [cheY] and X953_11840 [cheB] by phosphorylation.
* X953_11840 [cheB] inhibits X953_14310 [mcp] group by demethylation.
* X953_10875 [cheR] activates X953_14310 [mcp] group by methylation.
* X953_02925 [arlS] activates X953_02920 [arlR] by phosphorylation.
* X953_11400 [kinA] activates X953_17425 [spo0F] by phosphorylation.
* X953_17425 [spo0F] activates X953_09210 [spo0B] by phosphorylation.
* X953_09210 [spo0B] activates X953_10395 [spo0A] by phosphorylation.
* Magnesium cation/Citrate is linked to X953_14560 [citS] (relation type not given).
* X953_14560 [citS] activates X953_14555 [citT] by phosphorylation.
* X953_16755 [yesM]/X953_16795 [yesM] activates X953_16750 [yesN]/X953_16790 [yesN] by phosphorylation.
* X953_14120 [flgM] inhibits X953_11820 [fliA].

Genes
* X953_08750: histidine kinase [K07636; EC 2.7.13.3]
* X953_18545: transcriptional regulator [K07657]
* X953_08745: PhoP family transcriptional regulator [K07658]
* X953_18250: phosphate ABC transporter substrate-binding protein [K02040]
* X953_02850: transcriptional regulator [K07770]
* X953_12820: peptidase S1 [K04771; EC 3.4.21.107]
* X953_04910: S7 family peptidase [K04771; EC 3.4.21.107]
* X953_16440: flagellin [K02406]
* X953_11820: RNA polymerase sigma factor SigD [K02405]
* X953_14355: flagellar motor protein MotA [K02556]
* X953_08435: flagellar motor protein MotP [K02556]
* X953_14540: tripartite tricarboxylate transporter TctA [K07793]
* X953_05920: tripartite tricarboxylate transporter TctA family protein [K07793]
* X953_14545: hypothetical protein [K07794]
* X953_14550: tricarboxylic transport membrane protein [K07795]
* X953_10695: sensor histidine kinase [K07651; EC 2.7.13.3]
* X953_10690: PhoP family transcriptional regulator [K07775]
* X953_12555: heme A synthase [K02259; EC 1.17.99.9]
* X953_19630: sensor histidine kinase [K07652; EC 2.7.13.3]
* X953_19635: PhoP family transcriptional regulator [K07668]
* X953_03375: membrane protein [K11633; EC 2.7.13.3]
* X953_03370: transcriptional regulator [K11634]
* X953_03380: bacitracin ABC transporter ATP-binding protein [K11635]
* X953_03385: hypothetical protein [K11636]
* X953_02480: carboxypeptidase [K07260; EC 3.4.17.14]
* X953_02925: sensor histidine kinase [K18940; EC 2.7.13.3]
* X953_02920: PhoB family transcriptional regulator [K18941]
* X953_07620: histidine kinase [K20487; EC 2.7.13.3]
* X953_11400: sporulation protein [K02491; EC 2.7.13.3]
* X953_13360: kinase [K06347]
* X953_17425: stage 0 sporulation protein F [K02490]
* X953_09210: hypothetical protein [K06375; EC 2.7.-.-]
* X953_10395: chemotaxis protein CheY [K07699]
* X953_14560: ATPase [K11637; EC 2.7.13.3]
* X953_14555: transcriptional regulator [K11638]
* X953_08685: NAD-dependent malic enzyme 4 [K00027; EC 1.1.1.38]
* X953_11240: nitrate reductase [K00370; EC 1.7.5.1, 1.7.99.-]
* X953_11245: nitrate reductase [K00371; EC 1.7.5.1, 1.7.99.-]
* X953_11255: nitrate reductase subunit gamma [K00374; EC 1.7.5.1, 1.7.99.-]
* X953_11250: nitrate reductase [K00373]
* X953_14090: carbon storage regulator [K03563]
* X953_14150: histidine kinase [K07777; EC 2.7.13.3]
* X953_14145: chemotaxis protein CheY [K07692]
* X953_14315: hypothetical protein [K07692]
* X953_18140: sensor histidine kinase [K07778; EC 2.7.13.3]
* X953_18135: transcriptional regulator [K07693]
* X953_18145: fatty acid desaturase [K10255; EC 1.14.19.23, 1.14.19.45]
* X953_13690: histidine kinase [K11617; EC 2.7.13.3]
* X953_05210: histidine kinase [K11617; EC 2.7.13.3]
* X953_13685: LuxR family transcriptional regulator [K11618]
* X953_05215: LuxR family transcriptional regulator [K11618]
* X953_13705: permease [K11619]
* X953_13700: modulator protein [K11620]
* X953_13695: hypothetical protein [K11622]
* X953_05205: hypothetical protein [K11622]
* X953_02060: histidine kinase [K07683; EC 2.7.13.3]
* X953_02050: LuxR family transcriptional regulator [K07696]
* X953_02055: hypothetical protein [K10851]
* X953_16080: glutamine synthetase [K01915; EC 6.3.1.2]
* X953_11465: glutamine synthetase [K01915; EC 6.3.1.2]
* X953_07220: short-chain fatty acid transporter [K02106]
* X953_17480: acetyl-CoA acetyltransferase [K00626; EC 2.3.1.9]
* X953_15140: RNA polymerase sigma54 factor [K03092]
* X953_08620: hypothetical protein [K02650]
* X953_10875: chemotaxis protein CheR [K00575; EC 2.1.1.80]
* X953_14310: methyl-accepting chemotaxis protein [K03406]
* X953_14320: hypothetical protein [K03406]
* X953_15555: methyl-accepting chemotaxis protein [K03406]
* X953_17345: methyl-accepting chemotaxis protein [K03406]
* X953_02530: methyl-accepting chemotaxis protein [K03406]
* X953_01355: methyl-accepting chemotaxis protein [K03406]
* X953_01365: histidine kinase [K03406]
* X953_01375: chemotaxis protein [K03406]
* X953_14335: chemotaxis protein CheW [K03408]
* X953_11835: chemotaxis protein CheW [K03408]
* X953_14340: chemotaxis protein CheA [K03407; EC 2.7.13.3]
* X953_14330: chemotaxis protein CheY [K03413]
* X953_11885: chemotaxis protein CheY [K03413]
* X953_11415: chemotaxis protein CheY [K03413]
* X953_11840: chemotaxis protein CheY [K03412; EC 3.1.1.61, 3.5.1.44]
* X953_03865: glutaminase [K01425; EC 3.5.1.2]
* X953_16755: histidine kinase [K07718; EC 2.7.13.3]
* X953_16795: hypothetical protein [K07718; EC 2.7.13.3]
* X953_16750: hypothetical protein [K07720]
* X953_16790: hypothetical protein [K07720]
* X953_01955: cytochrome D ubiquinol oxidase subunit I [K00425; EC 7.1.1.7]
* X953_01960: cytochrome D ubiquinol oxidase subunit II [K00426; EC 7.1.1.7]
* X953_17320: UDP-N-acetylglucosamine 2-epimerase [K01791; EC 5.1.3.14]
* X953_14120: negative regulator of flagellin synthesis [K02398]

This pathway is Two-component system - Virgibacillus sp. SK37.
KEGG pathway vir02020
Class: Environmental Information Processing > Signal transduction
